# De Novo Triacylglycerol Biosynthesis TG(20:3(8Z,11Z,14Z)/22:1(13Z)/22:4(7Z,10Z,13Z,16Z)) (SMP0068006, PW069016)

Organism: Mus musculus
Category: Metabolic
Propagated by homology from PW036084

## Description
A triglyceride (TG, triacylglycerol, TAG, or triacylglyceride) is an ester derived from glycerol and three fatty acids. Triglycerides are the main constituents of body fat in humans and other animals, as well as vegetable fat. They are also present in the blood to enable the bidirectional transference of adipose fat and blood glucose from the liver, and are a major component of human skin oils (Wikipedia). De novo biosynthesis of triglycerides is also known as the phosphatidic acid pathway, and it is mainly associated with the liver and adipose tissue. All membrane-localized enzymes are coloured dark green in the image. First, dihydroxyacetone phosphate (or glycerone phosphate) from glycolysis is used by the cytosolic enzyme glycerol-3-phosphate dehydrogenase [NAD(+)] to synthesize sn-glycerol 3-phosphate. Second, the mitochondrial outer membrane enzyme glycerol-3-phosphate acyltransferase esterifies an acyl-group to the sn-1 position of sn-glycerol 3-phosphate to form 1-acyl-sn-glycerol 3-phosphate (lysophosphatidic acid or LPA). The next three steps are localized to the endoplasmic reticulum membrane. The enzyme 1-acyl-sn-glycerol-3-phosphate acyltransferase converts LPA into phosphatidic acid (1,2-diacyl-sn-glycerol 3-phosphate) by esterifying an acyl-group to the sn-2 position of the glycerol backbone. Next, magnesium-dependent phosphatidate phosphatase catalyzes the conversion of phosphatidic acid into diacylglycerol. Last, the enzyme diacylglycerol O-acyltransferase synthesizes triacylglycerol from diacylglycerol and a fatty acyl-CoA.

## Proteins
Diacylglycerol O-acyltransferase 1 (Dgat1, Q9Z2A7); Glycerol-3-phosphate acyltransferase 1, mitochondrial (Gpam, Q61586); Phosphatidate phosphatase LPIN1 (Lpin1, Q91ZP3); 1-acyl-sn-glycerol-3-phosphate acyltransferase beta (Agpat2, Q8K3K7); Glycerol-3-phosphate dehydrogenase [NAD(+)], cytoplasmic (Gpd1, P13707)

## Metabolites
Adrenoyl-CoA; Coenzyme A; DG(20:3(8Z,11Z,14Z)/22:1(13Z)/0:0); Dihomo-gamma-Linolenoyl-CoA; Dihydroxyacetone phosphate; Erucoyl-CoA; Glycerol 3-phosphate; Hydrogen Ion; LPA(20:3(8Z,11Z,14Z)/0:0); NAD; NADH; PA(20:3(8Z,11Z,14Z)/22:1(13Z)); Phosphate; TG(20:3(8Z,11Z,14Z)/22:1(13Z)/22:4(7Z,10Z,13Z,16Z)); Water

## Reactions
1. NADH + Dihydroxyacetone phosphate + Hydrogen Ion => NAD + Glycerol 3-phosphate; catalysed by Glycerol-3-phosphate dehydrogenase [NAD(+)], cytoplasmic (Gpd1)
2. Dihomo-gamma-Linolenoyl-CoA + Glycerol 3-phosphate => Coenzyme A + LPA(20:3(8Z,11Z,14Z)/0:0); catalysed by Glycerol-3-phosphate acyltransferase 1, mitochondrial (Gpam)
3. Transport: LPA(20:3(8Z,11Z,14Z)/0:0) [Mitochondrial Outer Membrane] => LPA(20:3(8Z,11Z,14Z)/0:0) [Endoplasmic Reticulum Membrane]
4. LPA(20:3(8Z,11Z,14Z)/0:0) + Erucoyl-CoA => Coenzyme A + PA(20:3(8Z,11Z,14Z)/22:1(13Z)); catalysed by 1-acyl-sn-glycerol-3-phosphate acyltransferase beta (Agpat2)
5. Water + PA(20:3(8Z,11Z,14Z)/22:1(13Z)) => DG(20:3(8Z,11Z,14Z)/22:1(13Z)/0:0) + Phosphate; catalysed by Phosphatidate phosphatase LPIN1 (Lpin1)
6. DG(20:3(8Z,11Z,14Z)/22:1(13Z)/0:0) + Adrenoyl-CoA => Coenzyme A + TG(20:3(8Z,11Z,14Z)/22:1(13Z)/22:4(7Z,10Z,13Z,16Z)); catalysed by Diacylglycerol O-acyltransferase 1 (Dgat1)

## Linked pathways
Glycolysis via Dihydroxyacetone phosphate

## References
PMID 8944226